iCN718 strain model 470.771: Urea cycle and metabolism of amino groups
Organism: Acinetobacter baumannii strain 470.771
20 reactions and 25 genes.

reaction | equation | compartment | EC | gene rule | PMID
Glutamate 5-kinase | ATP C10H12N5O13P3 + L-Glutamate → ADP C10H12N5O10P2 + L-Glutamate 5-phosphate | cytosol | 2.7.2.11 | ABAYE0962 | -
Glutamate-5-semialdehyde dehydrogenase | L-Glutamate 5-phosphate + H+ + NADPH → L-Glutamate 5-semialdehyde + NADP+ + Phosphate | cytosol | 1.2.1.41 | ABAYE3276 | -
L-glutamate 5-semialdehyde dehydratase (spontaneous) | L-Glutamate 5-semialdehyde ⇌ 1-Pyrroline-5-carboxylate + H2O + H+ | cytosol | - | - | -
Pyrroline-5-carboxylate reductase | 1-Pyrroline-5-carboxylate + 2 H+ + NADPH ⇌ NADP+ + L-Proline | cytosol | 1.5.1.2 | ABAYE2533 or ABAYE3151 | -
Pyrroline-5-carboxylate reductase(nadh) | 1-Pyrroline-5-carboxylate + 2 H+ + NADH → NAD+ + L-Proline | cytosol | 1.5.1.2, 1.5.99.8 | ABAYE2533 or ABAYE3151 | -
N-acetylglutamate synthase | Acetyl-CoA + L-Glutamate → N-Acetyl-L-glutamate + CoA + H+ | cytosol | 2.3.1.1 | ABAYE3105 or ABAYE3839 | -
Acetylglutamate kinase | N-Acetyl-L-glutamate + ATP C10H12N5O13P3 → N-Acetyl-L-glutamyl 5-phosphate + ADP C10H12N5O10P2 | cytosol | 2.7.2.8 | ABAYE2927 | -
N-acetyl-g-glutamyl-phosphate reductase | N-Acetyl-L-glutamyl 5-phosphate + H+ + NADPH → N-Acetyl-L-glutamate 5-semialdehyde + NADP+ + Phosphate | cytosol | 1.2.1.38 | ABAYE1653 | -
Acetylornithine transaminase | N-Acetyl-L-glutamate 5-semialdehyde + L-Glutamate → N2-Acetyl-L-ornithine + 2-Oxoglutarate | cytosol | 2.6.1.11 | ABAYE1625 | -
Ornithine transacetylase | N2-Acetyl-L-ornithine + L-Glutamate ⇌ N-Acetyl-L-glutamate + Ornithine | cytosol | 2.3.1.35 | ABAYE3105 | -
Ornithine carbamoyltransferase | Carbamoyl phosphate + Ornithine → L-Citrulline + H+ + Phosphate | cytosol | 2.1.3.3 | ABAYE1571 | -
Argininosuccinate synthase | L-Aspartate + ATP C10H12N5O13P3 + L-Citrulline ⇌ AMP C10H12N5O7P + N(omega)-(L-Arginino)succinate + H+ + Diphosphate | cytosol | 6.3.4.5 | ABAYE2641 | -
Argininosuccinate lyase | N(omega)-(L-Arginino)succinate ⇌ L-Arginine + Fumarate | cytosol | 4.3.2.1 | ABAYE3511 | -
N4 AcetylaminobutanalNAD oxidoreductase | H2O + N4 Acetylaminobutanal C6H11NO2 + NAD+ ⇌ 4 Acetamidobutanoate C6H10NO3 + 2 H+ + NADH | cytosol | 1.2.1.3 | ABAYE1028 or ABAYE1460 or ABAYE2333 or ABAYE2837 | -
4-Aminobutyraldehyde:NAD+ oxidoreductase | 4-Aminobutanal + H2O + NADP+ ⇌ 4-Aminobutanoate + 2 H+ + NADPH | cytosol | 1.2.1, 1.2.1.3 | ABAYE1028 or ABAYE1460 or ABAYE2333 or ABAYE2837 | -
Alpha-Aminobutyryl histidine hydrolase | 4-Aminobutanoate + L-Histidine ⇌ H2O + Homocarnosine | cytosol | 3.4.13.18, 3.4.13.20, 3.4.13.3 | ABAYE1209 | -
Methylthioadenosine nucleosidase | 5-Methylthioadenosine + H2O ⇌ 5-Methylthio-D-ribose + Adenine | cytosol | 3.2.2.16, 3.2.2.9 | ABAYE3028 or ABAYE3846 | -
GUANIDINOBUTANAMIDE-NH3-RXN | 4 Guanidinobutanamide C5H13N4O + H2O ⇌ 4 Guanidinobutanoate C5H11N3O2 + Ammonium | cytosol | 3.5.1.4 | ABAYE1700 or ABAYE2422 | -
Urease | H2O + 2 H+ + Urea CH4N2O ⇌ CO2 + 2 Ammonium | cytosol | 3.5.1.5 | ABAYE2776 and ABAYE2777 and ABAYE2778 | -
Allophanate hydrolase | Allophanate C2H3N2O3 + H2O + 3 H+ ⇌ 2 CO2 + 2 Ammonium | cytosol | 3.5.1.54 | ABAYE2439 | -